AGORA2 Escherichia coli KO11: Biotin metabolism
Organism: Escherichia coli KO11
17 reactions and 9 genes.

- L-alanine + proton + Pimeloyl-CoA <=> 8-Amino-7-oxononanoate + Carbon dioxide + Coenzyme A in the cytosol. 8-amino-7-oxononanoate synthase (EC 2.3.1.47), no gene assigned.
- 8-Amino-7-oxononanoate + S-Adenosyl-L-methionine <=> S-Adenosyl-4-methylthio-2-oxobutanoate + 7,8-Diaminononanoate in the cytosol. adenosylmethionine-8-amino-7-oxononanoate transaminase (EC 2.6.1.62), encoded by 595495.5.3150.peg.
- ATP + Carbon dioxide + 7,8-Diaminononanoate => ADP + Dethiobiotin + 3 proton + hydrogenphosphate in the cytosol. dethiobiotin synthase (EC 6.3.3.3), encoded by 595495.5.2218.peg or 595495.5.3146.peg.
- S-Adenosyl-L-methionine + Dethiobiotin + Sulfur => Biotin + 5-Deoxyadenosine + proton + L-methionine in the cytosol. Biotin synthase (EC 2.8.1.6), encoded by 595495.5.3149.peg.
- d-biotin d-sulfoxide + proton + Nicotinamide adenine dinucleotide - reduced => Biotin + Water + Nicotinamide adenine dinucleotide in the cytosol. Biotin sulfoxide reductase (EC 1.-.-.-), encoded by KO11_RS05235.
- d-biotin d-sulfoxide + proton + Nicotinamide adenine dinucleotide phosphate - reduced => Biotin + Water + Nicotinamide adenine dinucleotide phosphate in the cytosol. Biotin sulfoxide reductase (EC 1.-.-.-), encoded by KO11_RS05235.
- Holocarboxylase (biotin covalent bound to Lys residue of apoC) + ATP + Bicarbonate => ADP + Carboxybiotin-carboxyl-carrier protein + proton + hydrogenphosphate in the cytosol. biotin-carboxyl-carrier-protein:carbon-dioxide ligase (ADP-forming), encoded by KO11_RS06780 and KO11_RS06775 and KO11_RS02610 and unknown gene.
- S-Adenosyl-L-methionine + Malonyl-CoA => S-Adenosyl-L-homocysteine + Malonyl-CoA methyl ester in the cytosol. Malonyl-CoA methyltransferase BioC (EC 2.1.1.197), no gene assigned.
- proton + Malonyl-[acyl-carrier protein] + Malonyl-CoA methyl ester => 3-ketoglutaryl-ACP methyl ester + Carbon dioxide + Coenzyme A in the cytosol. Malonyl-CoA condensation catalyzed by FabH, no gene assigned.
- 3-ketoglutaryl-ACP methyl ester + proton + Nicotinamide adenine dinucleotide phosphate - reduced => 3-hydroxyglutaryl-ACP methyl ester + Nicotinamide adenine dinucleotide phosphate in the cytosol. 3-ketoacyl-ACP-reductase (FabG), no gene assigned.
- 3-hydroxyglutaryl-ACP methyl ester => Enoylglutaryl-ACP methyl ester + Water in the cytosol. 3-hydroxyacyl-ACP-dehydratase (FabZ), no gene assigned.
- Enoylglutaryl-ACP methyl ester + proton + Nicotinamide adenine dinucleotide phosphate - reduced => Glutaryl-ACP methyl ester + Nicotinamide adenine dinucleotide phosphate in the cytosol. Enoyl-ACP-reductase (FabI), no gene assigned.
- Glutaryl-ACP methyl ester + proton + Malonyl-[acyl-carrier protein] => 3-ketopimeloyl-ACP methyl ester + acyl carrier protein + Carbon dioxide in the cytosol. Glutaryl-ACP condensation catalyzed by FabB or FabF, no gene assigned.
- 3-ketopimeloyl-ACP methyl ester + proton + Nicotinamide adenine dinucleotide phosphate - reduced => 3-hydroxypimeloyl-ACP methyl ester + Nicotinamide adenine dinucleotide phosphate in the cytosol. 3-ketoacyl-ACP-reductase (FabG), no gene assigned.
- 3-hydroxypimeloyl-ACP methyl ester => Enoylpimeloyl-ACP methyl ester + Water in the cytosol. 3-hydroxyacyl-ACP-dehydratase (FabZ), no gene assigned.
- Enoylpimeloyl-ACP methyl ester + proton + Nicotinamide adenine dinucleotide phosphate - reduced => Nicotinamide adenine dinucleotide phosphate + Pimeloyl-ACP methyl ester in the cytosol. Enoyl-ACP-reductase (FabI), no gene assigned.
- Water + Pimeloyl-ACP methyl ester => proton + methanol + Pimeloyl-ACP in the cytosol. Cleavage of ester from pimeloyl-ACP methyl ester (BioH) (EC 3.1.1.85), encoded by 595495.5.333_4.peg.